A KEGG organism pathway
Organism: Staphylococcus epidermidis SEI (Prokaryotes > Bacteria > Bacilli > Staphylococcus)
Genes are placed on KEGG's reference pathway by orthology. The organism may not use every step.

## Reaction sequence 1
1. Pyruvate + Thiamin diphosphate => 2-(alpha-Hydroxyethyl)thiamine diphosphate. Pyruvate + Thiamin diphosphate <=> 2-(alpha-Hydroxyethyl)thiamine diphosphate + CO2 (R00014, EC 1.2.4.1). Catalysed by pyruvate dehydrogenase E1 component subunit alpha: pdhA (DP17_2124); pyruvate dehydrogenase E1 component subunit beta: pdhB (DP17_2125).
2. 2-(alpha-Hydroxyethyl)thiamine diphosphate + Enzyme N6-(lipoyl)lysine <=> [Dihydrolipoyllysine-residue acetyltransferase] S-acetyldihydrolipoyllysine + Thiamin diphosphate (R03270, EC 1.2.4.1). Catalysed by pyruvate dehydrogenase E1 component subunit alpha: pdhA; pyruvate dehydrogenase E1 component subunit beta: pdhB.
3. [Dihydrolipoyllysine-residue acetyltransferase] S-acetyldihydrolipoyllysine <=> Acetyl-CoA + Enzyme N6-(dihydrolipoyl)lysine. Acetyl-CoA + Enzyme N6-(dihydrolipoyl)lysine <=> CoA + [Dihydrolipoyllysine-residue acetyltransferase] S-acetyldihydrolipoyllysine (R02569, EC 2.3.1.12). Catalysed by pyruvate dehydrogenase E2 component (dihydrolipoyllysine-residue acetyltransferase): DP17_1214, pdhC (DP17_2126).
* Alternative to steps 1-3: Pyruvate => Acetyl-CoA. Pyruvate + CoA + NAD+ <=> Acetyl-CoA + CO2 + NADH + H+ (R00209, EC 1.2.1.104). Catalysed by pyruvate dehydrogenase E1 component subunit alpha: pdhA; pyruvate dehydrogenase E1 component subunit beta: pdhB; dihydrolipoyl dehydrogenase: lpdA (DP17_1217), lpdA (DP17_158), lpdA (DP17_2127); pyruvate dehydrogenase E2 component (dihydrolipoyllysine-residue acetyltransferase): DP17_1214, pdhC. Alternatively: 2 Reduced ferredoxin + Acetyl-CoA + CO2 + 2 H+ <=> 2 Oxidized ferredoxin + Pyruvate + CoA (R01196, EC 1.2.7.11). Catalysed by 2-oxoglutarate/2-oxoacid ferredoxin oxidoreductase subunit alpha: DP17_2295; 2-oxoglutarate/2-oxoacid ferredoxin oxidoreductase subunit beta: DP17_2296.
4. Enzyme N6-(dihydrolipoyl)lysine <=> Enzyme N6-(lipoyl)lysine. Enzyme N6-(dihydrolipoyl)lysine + NAD+ <=> Enzyme N6-(lipoyl)lysine + NADH + H+ (R07618, EC 1.8.1.4). Catalysed by dihydrolipoyl dehydrogenase: lpdA.

## Reaction sequence 2
1. Acetyl-CoA <=> Acetyl phosphate. Acetyl-CoA + Orthophosphate <=> CoA + Acetyl phosphate (R00230, EC 2.3.1.8). Catalysed by phosphate acetyltransferase: pta (DP17_1666).
2. Acetyl phosphate <=> Acetate. ATP + Acetate <=> ADP + Acetyl phosphate (R00315, EC 2.7.2.1). Catalysed by acetate kinase: ackA (DP17_341).

## Further reactions
* Pyruvate <=> Phosphoenolpyruvate. ATP + Pyruvate + Orthophosphate <=> AMP + Phosphoenolpyruvate + Diphosphate (R00206, EC 2.7.9.1). Catalysed by pyruvate, orthophosphate dikinase: ppdK (DP17_1097).
* Oxaloacetate <=> (S)-Malate. (S)-Malate + NAD+ <=> Oxaloacetate + NADH + H+ (R00342, EC 1.1.1.37). Catalysed by malate dehydrogenase: mdh (DP17_1762).
* Phosphoenolpyruvate => Pyruvate. ATP + Pyruvate <=> ADP + Phosphoenolpyruvate (R00200, EC 2.7.1.40). Catalysed by pyruvate kinase: pyk (DP17_327).
* Pyruvate => Acetyl phosphate. Pyruvate + Orthophosphate + Oxygen <=> Acetyl phosphate + Hydrogen peroxide + CO2 (R00207, EC 1.2.3.3). Catalysed by pyruvate oxidase: DP17_1043.
* Acetyl phosphate => Acetate. Acetyl phosphate + H2O <=> Acetate + Orthophosphate (R00317, EC 3.6.1.7). Catalysed by acylphosphatase: DP17_43.
* Acetyl-CoA + Formate <=> Pyruvate. Acetyl-CoA + Formate <=> CoA + Pyruvate (R00212, EC 2.3.1.54). Catalysed by formate C-acetyltransferase: pflB (DP17_1254).
* Acetate <=> Acetyl adenylate. ATP + Acetate <=> Diphosphate + Acetyl adenylate (R00316, EC 6.2.1.1). Catalysed by acetyl-CoA synthetase: DP17_1098.
* Acetyl adenylate <=> Acetyl-CoA. Acetyl adenylate + CoA <=> AMP + Acetyl-CoA (R00236, EC 6.2.1.1). Catalysed by acetyl-CoA synthetase: DP17_1098.
* Acetyl-CoA => Acetoacetyl-CoA. 2 Acetyl-CoA <=> CoA + Acetoacetyl-CoA (R00238, EC 2.3.1.9). Catalysed by acetyl-CoA C-acetyltransferase: DP17_1435, DP17_1651.
* (S)-Malate <=> Pyruvate. (S)-Malate + NAD+ <=> Pyruvate + CO2 + NADH + H+ (R00214, EC 1.1.1.38). Catalysed by malate dehydrogenase (oxaloacetate-decarboxylating): DP17_331.
* Pyruvate => Oxaloacetate. ATP + Pyruvate + HCO3- <=> ADP + Orthophosphate + Oxaloacetate (R00344, EC 6.4.1.1). Catalysed by pyruvate carboxylase: pyc (DP17_2147).
* Acetyl-CoA => Malonyl-CoA. ATP + Acetyl-CoA + HCO3- <=> ADP + Orthophosphate + Malonyl-CoA (R00742, EC 6.4.1.2). Catalysed by acetyl-CoA carboxylase, biotin carboxylase subunit: accC (DP17_166), DP17_245; acetyl-CoA carboxylase carboxyl transferase subunit alpha: accA (DP17_329); acetyl-CoA carboxylase carboxyl transferase subunit beta: accD (DP17_330); acetyl-CoA carboxylase biotin carboxyl carrier protein: accB (DP17_167), DP17_246.
* Acetyl-CoA => alpha-Isopropylmalate. alpha-Isopropylmalate + CoA <=> Acetyl-CoA + 3-Methyl-2-oxobutanoic acid + H2O (R01213, EC 2.3.3.13). Catalysed by 2-isopropylmalate synthase: leuA (DP17_600).
* (R)-Lactate <=> Pyruvate. (R)-Lactate + NAD+ <=> Pyruvate + NADH + H+ (R00704, EC 1.1.1.28). Catalysed by D-lactate dehydrogenase: ldhD (DP17_1015), DP17_1061.
* Oxaloacetate <=> Phosphoenolpyruvate. ATP + Oxaloacetate <=> ADP + Phosphoenolpyruvate + CO2 (R00341, EC 4.1.1.49). Catalysed by phosphoenolpyruvate carboxykinase (ATP): pckA (DP17_410).
* Phosphoenolpyruvate => Pyruvate. Nucleoside triphosphate + Pyruvate <=> NDP + Phosphoenolpyruvate (R02320, EC 2.7.1.40). Catalysed by pyruvate kinase: pyk.
* (S)-Malate <=> Fumarate. (S)-Malate <=> Fumarate + H2O (R01082, EC 4.2.1.2). Catalysed by fumarate hydratase, class II: fumC (DP17_448).
* (S)-Malate <=> Oxaloacetate. (S)-Malate + FAD <=> Oxaloacetate + FADH2 (R01257, EC 1.1.5.4). Catalysed by malate dehydrogenase (quinone): mqo (DP17_1095), mqo (DP17_1205), mqo (DP17_1300), mqo (DP17_891).
* (S)-Lactate <=> Pyruvate. (S)-Lactate + NAD+ <=> Pyruvate + NADH + H+ (R00703, EC 1.1.1.27). Catalysed by L-lactate dehydrogenase: DP17_1084.
* (S)-Lactate <=> (R)-Lactate (R01450, EC 5.1.2.1). Catalysed by lactate racemase: DP17_1681.
* Acetaldehyde <=> Acetyl-CoA. Acetaldehyde + CoA + NAD+ <=> Acetyl-CoA + NADH + H+ (R00228, EC 1.2.1.10). Catalysed by acetaldehyde dehydrogenase / alcohol dehydrogenase: DP17_1801.
* Acetaldehyde <=> Acetate. Acetaldehyde + NAD+ + H2O <=> Acetate + NADH + H+ (R00710, EC 1.2.1.3). Catalysed by aldehyde dehydrogenase (NAD+): DP17_1013, DP17_664.
* Ethanol <=> Acetaldehyde. Ethanol + NAD+ <=> Acetaldehyde + NADH + H+ (R00754, EC 1.1.1.1). Catalysed by acetaldehyde dehydrogenase / alcohol dehydrogenase: DP17_1801; alcohol dehydrogenase, propanol-preferring: adh (DP17_1682).
* (R)-S-Lactoylglutathione => (R)-Lactate. (R)-S-Lactoylglutathione + H2O <=> Glutathione + (R)-Lactate (R01736, EC 3.1.2.6). Catalysed by hydroxyacylglutathione hydrolase: DP17_189.
* Methylglyoxal => Pyruvate. Methylglyoxal + NAD+ + H2O <=> Pyruvate + NADH + H+ (R00203, EC 1.2.1.22). Catalysed by lactaldehyde dehydrogenase / glycolaldehyde dehydrogenase: DP17_1008.
* (S)-Lactaldehyde => (S)-Lactate. (S)-Lactaldehyde + NAD+ + H2O <=> (S)-Lactate + NADH + H+ (R01446, EC 1.2.1.22). Catalysed by lactaldehyde dehydrogenase / glycolaldehyde dehydrogenase: DP17_1008.

## Other genes on the map
* DP17_1958: fumarylacetoacetate (FAA) hydrolase family protein [K29029; EC 5.3.2.2]

Name of this pathway: Pyruvate metabolism - Staphylococcus epidermidis SEI
KEGG pathway seps00620
Class: Metabolism > Carbohydrate metabolism

## Modules complete in this genome
* Phosphate acetyltransferase-acetate kinase pathway, acetyl-CoA => acetate (M00579)
* Pyruvate oxidation, pyruvate => acetyl-CoA (M00307)
